16bestgem Thalassiosira pseudonana: phospholipid remodeling (phosphatidylethanolamine, yeast)
Organism: Thalassiosira pseudonana
4 reactions and 29 genes.

1. glycerophosphorylethanolamine phosphodiesterase (RXN-14160)
   sn-glycero-3-phosphoethanolamine + H2O => sn-glycerol 3-phosphate + ethanolamine + H+  (cytosol)
   Genes: (THAPSDRAFT_23858) or (THAPSDRAFT_11637)

2. phospholipase (RXN-15035)
   1-(oleoyl)-sn-glycero-3-phosphoethanolamine + H2O => sn-glycero-3-phosphoethanolamine + oleate + H+  (cytosol)
   Genes: (THAPSDRAFT_264297 and THAPSDRAFT_269487) or (THAPSDRAFT_3640) or (THAPSDRAFT_6090 and THAPSDRAFT_262807 and THAPSDRAFT_34746) or (THAPSDRAFT_263945) or (THAPSDRAFT_bd168 and THAPSDRAFT_18091) or (THAPS_7120) or (THAPSDRAFT_23984) or (THAPSDRAFT_25263 and THAPSDRAFT_10690) or (THAPSDRAFT_5574) or (THAPSDRAFT_2537) or (THAPSDRAFT_bd168 and THAPSDRAFT_18091 and THAPSDRAFT_6090 and THAPSDRAFT_262807 and THAPSDRAFT_34746) or (THAPSDRAFT_8051) or (THAPSDRAFT_264297)

3. RXN-15036
   oleoyl-CoA + 1-(oleoyl)-sn-glycero-3-phosphoethanolamine <=> 1-18:1-2-18:1-phosphatidylethanolamine + CoA  (cytosol)
   Genes: (THAPSDRAFT_31566) or (THAPSDRAFT_2481)

4. phospholipase A2 (RXN-15067)
   1-18:1-2-18:1-phosphatidylethanolamine + H2O => 1-(oleoyl)-sn-glycero-3-phosphoethanolamine + oleate + H+  (cytosol)
   Genes: (THAPSDRAFT_9695) or (THAPSDRAFT_18089) or (THAPSDRAFT_1672) or (THAPSDRAFT_36310) or (THAPSDRAFT_23984) or (THAPSDRAFT_41637) or (THAPSDRAFT_11709) or (THAPSDRAFT_33973) or (THAPSDRAFT_264297) or (THAPSDRAFT_264297 and THAPSDRAFT_269487) or (THAPSDRAFT_3244) or (THAPSDRAFT_269487) or (THAPSDRAFT_2521)